One subsystem of Rhodobacter sphaeroides ATCC 17029 (jmcamza/biotech-strains-gems), a genome-scale metabolic model of Cereibacter sphaeroides ATCC 17029: 6 reactions and 12 genes.
The model file names no subsystems; reactions are grouped by the subsystem or pathway that their identifiers have in BiGG, VMH, KEGG or MetaCyc, so a group may be only a fragment of its pathway.

reaction | equation | compartment | EC | gene rule | PMID
Alanine racemase | L-Alanine <-> D-Alanine | cytosol | 5.1.1.1 | WP_009564494.1 | -
D-Amino acid dehydrogenase | D-Alanine + FAD + H2O -> FADH2 + Ammonium + Pyruvate | cytosol | 1.4.99.1 | WP_011842694.1 | -
L-alanine transaminase | 2-Oxoglutarate + L-Alanine <-> L-Glutamate + Pyruvate | cytosol | 2.6.1.2 | WP_002724247.1 | -
Aspartate transaminase | 2-Oxoglutarate + L-Aspartate <-> L-Glutamate + Oxaloacetate | cytosol | 2.6.1.1 | WP_002720951.1 or WP_009563795.1 or WP_011840747.1 or WP_011841138.1 or WP_011841151.1 or WP_011842075.1 or WP_043828171.1 | -
L-asparaginase | L-Asparagine + H2O -> L-Aspartate + Ammonium | cytosol | 3.5.1.38 | WP_049763422.1 | -
Asparagine synthase (glutamine-hydrolysing) | L-Aspartate + ATP + L-Glutamine + H2O -> AMP + L-Asparagine + L-Glutamate + H+ + Diphosphate | cytosol | 6.3.5.4 | WP_011840872.1 | -

Subsystem: Alanine and Aspartate Metabolism